Glycerophospholipid metabolism in Acinetobacter baumannii NIPH 528 (part 1 of 2)
Subsystem of AGORA2 Acinetobacter baumannii NIPH 528, a genome-scale metabolic model of Acinetobacter baumannii NIPH 528, version 2.01. It holds 182 reactions and 23 genes.

1. 14-methyl-hexa-decanoyl-ACP[acyl-carrier-protein] transferase, EC 2.3.1.180
   14-methyl-hexa-decanoyl-ACP + CoA <=> acyl carrier protein + fa12coa,Anteiso-C17:0 CoA Anteisoheptadecanoyl-CoA  (cytosol)
   Genes: F916_RS11645 or F916_RS08105

2. 2-methylbutanoyl-CoA[acyl-carrier-protein] transferase, EC 2.3.1.180
   2-methylbutanoyl-CoA(4-) + acyl carrier protein <=> 2-methylbutanoyl-ACP,2-methylbutyryl-ACP + CoA  (cytosol)
   Genes: F916_RS08105 or F916_RS11645

3. 12-methyl-tetra-decanoyl-ACP[acyl-carrier-protein] transferase, EC 2.3.1.180
   12-methyl-tetra-decanoyl-ACP + CoA <=> acyl carrier protein + fa4coa,Anteiso-C15:0 CoA Anteisopentadecanoyl-CoA  (cytosol)
   Genes: F916_RS08105 or F916_RS11645

4. 2-methylpropionyl-CoA[acyl-carrier-protein] transferase, EC 2.3.1.180
   acyl carrier protein + isobutyryl-CoA(4-) <=> 2-methylpropionyl-ACP,isobutyryl-ACP + CoA  (cytosol)
   Genes: F916_RS08105 or F916_RS11645

5. 14-methyl-pentadecanoyl-ACP[acyl-carrier-protein] transferase, EC 2.3.1.180
   14-methyl-pentadecanoyl-ACP + CoA <=> acyl carrier protein + fa6coa,Iso-C16:0 CoA Isohexadecanoyl-CoA  (cytosol)
   Genes: F916_RS08105 or F916_RS11645

6. 15-methyl-hexa-decanoyl-ACP[acyl-carrier-protein] transferase, EC 2.3.1.180
   15-methyl-hexa-decanoyl-ACP + CoA <=> acyl carrier protein + fa11coa, Iso-C17:0 CoA Isoheptadecanoyl-CoA  (cytosol)
   Genes: F916_RS11645 or F916_RS08105

7. 13-methyl-tetra-decanoyl-ACP[acyl-carrier-protein] transferase, EC 2.3.1.180
   13-methyl-tetra-decanoyl-ACP + CoA <=> acyl carrier protein + fa3coa,Iso-C15:0 CoA Isopentadecanoyl-CoA  (cytosol)
   Genes: F916_RS11645 or F916_RS08105

8. 12-methyl-tridecanoyl-ACP[acyl-carrier-protein] transferase, EC 2.3.1.180
   12-methyl-tridecanoyl-ACP + CoA <=> acyl carrier protein + fa1coa,Iso-C14:0 CoA Isotetradecanoyl-CoA  (cytosol)
   Genes: F916_RS11645 or F916_RS08105

9. 3-methylbutanoyl-CoA[acyl-carrier-protein] transferase, EC 2.3.1.180
   acyl carrier protein + Isovaleryl-CoA <=> 3-methylbutanoyl-ACP,isovaleryl-ACP + CoA  (cytosol)
   Genes: F916_RS08105 or F916_RS11645

10. hexadecanoyl-ACP[acyl-carrier-protein] transferase, EC 2.3.1.180
   CoA + Palmitoyl-ACP (n-C16:0ACP) <=> acyl carrier protein + Palmitoyl-CoA (n-C16:0CoA)  (cytosol)
   Genes: F916_RS11645 or F916_RS08105

11. stearyl-ACP[acyl-carrier-protein] transferase, EC 2.3.1.180
   CoA + Octadecanoyl-ACP (n-C18:0ACP) <=> acyl carrier protein + Stearoyl-CoA (n-C18:0CoA)  (cytosol)
   Genes: F916_RS11645 or F916_RS08105

12. tetradecanoyl-ACP[acyl-carrier-protein] transferase, EC 2.3.1.180
   CoA + Myristoyl-ACP (n-C14:0ACP) <=> acyl carrier protein + Tetradecanoyl-CoA (n-C14:0CoA)  (cytosol)
   Genes: F916_RS08105 or F916_RS11645

13. myristoyl-1-acylglycerol-3-phosphate O-acyltransferase, EC 2.3.1.51
   1-tetradecanoyl-sn-glycerol 3-phosphate + Tetradecanoyl-CoA (n-C14:0CoA) => CoA + 1,2-ditetradecanoyl-sn-glycerol 3-phosphate  (cytosol)
   Genes: F916_RS18665 or F916_RS19620

14. CDP-diacylglycerol synthetase (n-C14:0), EC 2.7.7.41
   CTP + H+ + 1,2-ditetradecanoyl-sn-glycerol 3-phosphate => CDP-1,2-ditetradecanoylglycerol + Diphosphate  (cytosol)
   Genes: F916_RS14710

15. Phosphatidylglycerol synthase (n-C14:0), EC 2.7.8.5
   CDP-1,2-ditetradecanoylglycerol + Glycerol 3-phosphate => CMP + H+ + Phosphatidylglycerophosphate (ditetradecanoyl, n-C14:0)  (cytosol)
   Genes: F916_RS05820

16. phosphatidylglycerol phosphate phosphatase (n-C14:0), EC 3.1.3.27
   H2O + Phosphatidylglycerophosphate (ditetradecanoyl, n-C14:0) => Phosphatidylglycerol (ditetradecanoyl, n-C14:0) + phosphate  (cytosol)
   Genes: F916_RS21625

17. myristoyl-cardiolipin synthase, EC 2.7.8.-
   2 Phosphatidylglycerol (ditetradecanoyl, n-C14:0) <=> cardiolipin (tetratetradecanoyl, n-C14:0) + Glycerol  (cytosol)
   Genes: F916_RS13315 or F916_RS19615

18. palmitoyl-cardiolipin synthase, EC 2.7.8.-
   2 Phosphatidylglycerol (dihexadecanoyl, n-C16:0) <=> cardiolipin (tetrahexadecanoyl, n-C16:0) + Glycerol  (cytosol)
   Genes: F916_RS13315 or F916_RS19615

19. stearoyl-cardiolipin synthase, EC 2.7.8.-
   2 Phosphatidylglycerol (dioctadecanoyl, n-C18:0) <=> cardiolipin (tetraoctadecanoyl, n-C18:0) + Glycerol  (cytosol)
   Genes: F916_RS19615 or F916_RS13315

20. anteisopentadecanoyl-cardiolipin synthase, EC 2.7.8.-
   2 Phosphatidylglycerol (12-methyl-tetradecanoyl, anteiso-C15) <=> cardiolipin (12-methyl-tetradecanoyl, anteiso-C15) + Glycerol  (cytosol)
   Genes: F916_RS13315 or F916_RS19615

21. anteisoheptadecanoyl-cardiolipin synthase, EC 2.7.8.-
   2 Phosphatidylglycerol (14-methyl-hexadecanoyl, anteiso-C17) <=> cardiolipin (14-methyl-hexadecanoyl, anteiso-C17) + Glycerol  (cytosol)
   Genes: F916_RS13315 or F916_RS19615

22. isotetradecanoyl-cardiolipin synthase, EC 2.7.8.-
   2 Phosphatidylglycerol (12-methyltridecanoyl, iso-C14) <=> cardiolipin (12-methyl-tridecanoyl, iso-C14) + Glycerol  (cytosol)
   Genes: F916_RS13315 or F916_RS19615

23. isopentadecanoyl-cardiolipin synthase, EC 2.7.8.-
   2 Phosphatidylglycerol (13-methyltetradecanoyl, iso-C15) <=> cardiolipin (13-methyl-tetradecanoyl, iso-C15) + Glycerol  (cytosol)
   Genes: F916_RS19615 or F916_RS13315

24. isohexadecanoyl-cardiolipin synthase, EC 2.7.8.-
   2 Phosphatidylglycerol (14-methylpentadecanoyl, iso-C16) <=> cardiolipin (14-methyl-pentadecanoyl, iso-C16) + Glycerol  (cytosol)
   Genes: F916_RS13315 or F916_RS19615

25. isoheptadecanoyl-cardiolipin synthase, EC 2.7.8.-
   2 Phosphatidylglycerol (15-methyl-hexadecanoyl, iso-C17) <=> cardiolipin (15-methyl-hexadecanoyl, iso-C17) + Glycerol  (cytosol)
   Genes: F916_RS19615 or F916_RS13315

26. Glycerol Kinase, EC 2.7.1.30
   ATP + Glycerol => ADP + Glycerol 3-phosphate + H+  (cytosol)
   Genes: F916_RS18240

27. glycerol-3-phosphate acyltransferase (C12:0), EC 2.3.1.15
   Dodecanoyl-ACP (n-C12:0ACP) + Glycerol 3-phosphate => 1-acyl-sn-glycerol 3-phosphate(2-) + acyl carrier protein  (cytosol)
   Genes: F916_RS20120

28. 1-tetradecanoyl-sn-glycerol 3-phosphate O-acyltransferase (n-C12:0), EC 2.3.1.51
   1-acyl-sn-glycerol 3-phosphate(2-) + Dodecanoyl-ACP (n-C12:0ACP) => acyl carrier protein + 1,2-didodecanoyl-sn-glycerol 3-phosphate  (cytosol)
   Genes: F916_RS18665 or F916_RS19620

29. CDP-diacylglycerol synthetase (n-C12:0), EC 2.7.7.41
   CTP + H+ + 1,2-didodecanoyl-sn-glycerol 3-phosphate => CDP-1,2-didodecanoylglycerol + Diphosphate  (cytosol)
   Genes: F916_RS14710

30. Phosphatidylglycerol synthase (n-C12:0), EC 2.7.8.5
   CDP-1,2-didodecanoylglycerol + Glycerol 3-phosphate => CMP + H+ + Phosphatidylglycerophosphate (didodecanoyl, n-C12:0)  (cytosol)
   Genes: F916_RS05820

31. phosphatidylglycerol phosphate phosphatase (n-C14:0), EC 3.1.3.27
   H2O + Phosphatidylglycerophosphate (didodecanoyl, n-C12:0) => Phosphatidylglycerol (didodecanoyl, n-C12:0) + phosphate  (cytosol)
   Genes: F916_RS21625

32. Phosphatidylserine syntase (n-C12:0), EC 2.7.8.8
   CDP-1,2-didodecanoylglycerol + L-serine => CMP + H+ + phosphatidylserine (didodecanoyl, n-C12:0)  (cytosol)
   Genes: F916_RS19745

33. Phosphatidylserine decarboxylase (n-C12:0), EC 4.1.1.65
   H+ + phosphatidylserine (didodecanoyl, n-C12:0) => CO2 + phosphatidylethanolamine (didodecanoyl, n-C12:0)  (cytosol)
   Genes: F916_RS21555

34. Lysophospholipase L1 (2-acylglycerophosphotidate, n-C12:0), EC 3.1.1.5
   1-acyl-sn-glycerol 3-phosphate(2-) + H2O => laurate + Glycerol 3-phosphate + H+  (cytosol)
   Genes: F916_RS16470 or F916_RS15215 or F916_RS14945 or F916_RS16260

35. glycerol-3-phosphate acyltransferase (C14:0), EC 2.3.1.15
   Glycerol 3-phosphate + Myristoyl-ACP (n-C14:0ACP) => 1-tetradecanoyl-sn-glycerol 3-phosphate + acyl carrier protein  (cytosol)
   Genes: F916_RS20120

36. 1-tetradecanoyl-sn-glycerol 3-phosphate O-acyltransferase (n-C14:0), EC 2.3.1.51
   1-tetradecanoyl-sn-glycerol 3-phosphate + Myristoyl-ACP (n-C14:0ACP) => acyl carrier protein + 1,2-ditetradecanoyl-sn-glycerol 3-phosphate  (cytosol)
   Genes: F916_RS18665 or F916_RS19620

37. Lysophospholipase L1 (2-acylglycerophosphotidate, n-C14:0), EC 3.1.1.5
   1-tetradecanoyl-sn-glycerol 3-phosphate + H2O => Glycerol 3-phosphate + H+ + tetradecanoate (n-C14:0)  (cytosol)
   Genes: F916_RS16470 or F916_RS14945 or F916_RS15215 or F916_RS16260

38. glycerol-3-phosphate acyltransferase (C14:1), EC 2.3.1.15
   Glycerol 3-phosphate + cis-tetradec-7-enoyl-[acyl-carrier protein] (n-C14:1) => 1-tetradec-7-enoyl-sn-glycerol 3-phosphate + acyl carrier protein  (cytosol)
   Genes: F916_RS20120

39. 1-tetradec-7-enoyl-sn-glycerol 3-phosphate O-acyltransferase (n-C14:1), EC 2.3.1.51
   1-tetradec-7-enoyl-sn-glycerol 3-phosphate + cis-tetradec-7-enoyl-[acyl-carrier protein] (n-C14:1) => acyl carrier protein + 1,2-ditetradec-7-enoyl-sn-glycerol 3-phosphate  (cytosol)
   Genes: F916_RS19620 or F916_RS18665

40. CDP-diacylglycerol synthetase (n-C14:1), EC 2.7.7.41
   CTP + H+ + 1,2-ditetradec-7-enoyl-sn-glycerol 3-phosphate => CDP-1,2-ditetradec-7-enoylglycerol + Diphosphate  (cytosol)
   Genes: F916_RS14710

41. Phosphatidylglycerol synthase (n-C14:1), EC 2.7.8.5
   CDP-1,2-ditetradec-7-enoylglycerol + Glycerol 3-phosphate => CMP + H+ + Phosphatidylglycerophosphate (ditetradec-7-enoyl, n-C14:1)  (cytosol)
   Genes: F916_RS05820

42. phosphatidylglycerol phosphate phosphatase (n-C14:1), EC 3.1.3.27
   H2O + Phosphatidylglycerophosphate (ditetradec-7-enoyl, n-C14:1) => Phosphatidylglycerol (ditetradec-7-enoyl, n-C14:1) + phosphate  (cytosol)
   Genes: F916_RS21625

43. Phosphatidylserine syntase (n-C14:1), EC 2.7.8.8
   CDP-1,2-ditetradec-7-enoylglycerol + L-serine => CMP + H+ + phosphatidylserine (ditetradec-7-enoyl, n-C14:1)  (cytosol)
   Genes: F916_RS19745

44. Phosphatidylserine decarboxylase (n-C14:1), EC 4.1.1.65
   H+ + phosphatidylserine (ditetradec-7-enoyl, n-C14:1) => CO2 + phosphatidylethanolamine (ditetradec-7-enoyl, n-C14:1)  (cytosol)
   Genes: F916_RS21555

45. Lysophospholipase L1 (2-acylglycerophosphotidate, n-C14:1), EC 3.1.1.5
   1-tetradec-7-enoyl-sn-glycerol 3-phosphate + H2O => Glycerol 3-phosphate + H+ + tetradecenoate (n-C14:1)  (cytosol)
   Genes: F916_RS16470 or F916_RS14945 or F916_RS15215 or F916_RS16260

46. glycerol-3-phosphate acyltransferase (C16:0), EC 2.3.1.15
   Glycerol 3-phosphate + Palmitoyl-ACP (n-C16:0ACP) => 1-hexadecanoyl-sn-glycerol 3-phosphate + acyl carrier protein  (cytosol)
   Genes: F916_RS20120

47. palmitoyl-1-acylglycerol-3-phosphate O-acyltransferase, EC 2.3.1.51
   1-hexadecanoyl-sn-glycerol 3-phosphate + Palmitoyl-CoA (n-C16:0CoA) => CoA + 1,2-dihexadecanoyl-sn-glycerol 3-phosphate  (cytosol)
   Genes: F916_RS18665 or F916_RS19620

48. CDP-diacylglycerol synthetase (n-C16:0), EC 2.7.7.41
   CTP + H+ + 1,2-dihexadecanoyl-sn-glycerol 3-phosphate => CDP-1,2-dihexadecanoylglycerol + Diphosphate  (cytosol)
   Genes: F916_RS14710

49. Phosphatidylglycerol synthase (n-C16:0), EC 2.7.8.5
   CDP-1,2-dihexadecanoylglycerol + Glycerol 3-phosphate => CMP + H+ + Phosphatidylglycerophosphate (dihexadecanoyl, n-C16:0)  (cytosol)
   Genes: F916_RS05820

50. phosphatidylglycerol phosphate phosphatase (n-C16:0), EC 3.1.3.27
   H2O + Phosphatidylglycerophosphate (dihexadecanoyl, n-C16:0) => Phosphatidylglycerol (dihexadecanoyl, n-C16:0) + phosphate  (cytosol)
   Genes: F916_RS21625

51. Phosphatidylserine syntase (n-C16:0), EC 2.7.8.8
   CDP-1,2-dihexadecanoylglycerol + L-serine => CMP + H+ + phosphatidylserine (dihexadecanoyl, n-C16:0)  (cytosol)
   Genes: F916_RS19745

52. Phosphatidylserine decarboxylase (n-C16:0), EC 4.1.1.65
   H+ + phosphatidylserine (dihexadecanoyl, n-C16:0) => CO2 + phosphatidylethanolamine (dihexadecanoyl, n-C16:0)  (cytosol)
   Genes: F916_RS21555

53. 1-hexadecanoyl-sn-glycerol 3-phosphate O-acyltransferase (n-C16:0), EC 2.3.1.51
   1-hexadecanoyl-sn-glycerol 3-phosphate + Palmitoyl-ACP (n-C16:0ACP) => acyl carrier protein + 1,2-dihexadecanoyl-sn-glycerol 3-phosphate  (cytosol)
   Genes: F916_RS19620 or F916_RS18665

54. Lysophospholipase L1 (2-acylglycerophosphotidate, n-C16:0), EC 3.1.1.5
   1-hexadecanoyl-sn-glycerol 3-phosphate + H2O => Glycerol 3-phosphate + H+ + Hexadecanoate (n-C16:0)  (cytosol)
   Genes: F916_RS16470 or F916_RS15215 or F916_RS14945 or F916_RS16260

55. glycerol-3-phosphate acyltransferase (C16:1), EC 2.3.1.15
   Glycerol 3-phosphate + cis-hexadec-9-enoyl-[acyl-carrier protein] (n-C16:1) => 1-hexadec-9-enoyl-sn-glycerol 3-phosphate + acyl carrier protein  (cytosol)
   Genes: F916_RS20120

56. 1-hexadec-7-enoyl-sn-glycerol 3-phosphate O-acyltransferase (n-C16:1), EC 2.3.1.51
   1-hexadec-9-enoyl-sn-glycerol 3-phosphate + cis-hexadec-9-enoyl-[acyl-carrier protein] (n-C16:1) => acyl carrier protein + 1,2-dihexadec-9-enoyl-sn-glycerol 3-phosphate  (cytosol)
   Genes: F916_RS18665 or F916_RS19620

57. CDP-diacylglycerol synthetase (n-C16:1), EC 2.7.7.41
   CTP + H+ + 1,2-dihexadec-9-enoyl-sn-glycerol 3-phosphate => CDP-1,2-dihexadec-9-enoylglycerol + Diphosphate  (cytosol)
   Genes: F916_RS14710

58. Phosphatidylglycerol synthase (n-C16:1), EC 2.7.8.5
   CDP-1,2-dihexadec-9-enoylglycerol + Glycerol 3-phosphate => CMP + H+ + Phosphatidylglycerophosphate (dihexadec-9-enoyl, n-C16:1)  (cytosol)
   Genes: F916_RS05820

59. phosphatidylglycerol phosphate phosphatase (n-C16:1), EC 3.1.3.27
   H2O + Phosphatidylglycerophosphate (dihexadec-9-enoyl, n-C16:1) => Phosphatidylglycerol (dihexadec-9-enoyl, n-C16:1) + phosphate  (cytosol)
   Genes: F916_RS21625

60. Phosphatidylserine syntase (n-C16:1), EC 2.7.8.8
   CDP-1,2-dihexadec-9-enoylglycerol + L-serine => CMP + H+ + phosphatidylserine (dihexadec-9-enoyl, n-C16:1)  (cytosol)
   Genes: F916_RS19745

61. Phosphatidylserine decarboxylase (n-C16:1), EC 4.1.1.65
   H+ + phosphatidylserine (dihexadec-9-enoyl, n-C16:1) => CO2 + phosphatidylethanolamine (dihexadec-9enoyl, n-C16:1)  (cytosol)
   Genes: F916_RS21555

62. Lysophospholipase L1 (2-acylglycerophosphotidate, n-C16:1), EC 3.1.1.5
   1-hexadec-9-enoyl-sn-glycerol 3-phosphate + H2O => Glycerol 3-phosphate + H+ + Hexadecenoate (n-C16:1)  (cytosol)
   Genes: F916_RS16470 or F916_RS15215 or F916_RS14945 or F916_RS16260

63. glycerol-3-phosphate acyltransferase (C18:0), EC 2.3.1.15
   Glycerol 3-phosphate + Octadecanoyl-ACP (n-C18:0ACP) => 1-octadecanoyl-sn-glycerol 3-phosphate + acyl carrier protein  (cytosol)
   Genes: F916_RS20120

64. stearoyl-1-acylglycerol-3-phosphate O-acyltransferase, EC 2.3.1.51
   1-octadecanoyl-sn-glycerol 3-phosphate + Stearoyl-CoA (n-C18:0CoA) => CoA + 1,2-dioctadecanoyl-sn-glycerol 3-phosphate  (cytosol)
   Genes: F916_RS18665 or F916_RS19620

65. CDP-diacylglycerol synthetase (n-C18:0), EC 2.7.7.41
   CTP + H+ + 1,2-dioctadecanoyl-sn-glycerol 3-phosphate => CDP-1,2-dioctadecanoylglycerol + Diphosphate  (cytosol)
   Genes: F916_RS14710

66. Phosphatidylglycerol synthase (n-C18:0), EC 2.7.8.5
   CDP-1,2-dioctadecanoylglycerol + Glycerol 3-phosphate => CMP + H+ + Phosphatidylglycerophosphate (dioctadecanoyl, n-C18:0)  (cytosol)
   Genes: F916_RS05820

67. phosphatidylglycerol phosphate phosphatase (n-C18:0), EC 3.1.3.27
   H2O + Phosphatidylglycerophosphate (dioctadecanoyl, n-C18:0) => Phosphatidylglycerol (dioctadecanoyl, n-C18:0) + phosphate  (cytosol)
   Genes: F916_RS21625

68. Phosphatidylserine syntase (n-C18:0), EC 2.7.8.8
   CDP-1,2-dioctadecanoylglycerol + L-serine => CMP + H+ + phosphatidylserine (dioctadecanoyl, n-C18:0)  (cytosol)
   Genes: F916_RS19745

69. Phosphatidylserine decarboxylase (n-C18:0), EC 4.1.1.65
   H+ + phosphatidylserine (dioctadecanoyl, n-C18:0) => CO2 + phosphatidylethanolamine (dioctadecanoyl, n-C18:0)  (cytosol)
   Genes: F916_RS21555

70. 1-octadecanoyl-sn-glycerol 3-phosphate O-acyltransferase (n-C18:0), EC 2.3.1.51
   1-octadecanoyl-sn-glycerol 3-phosphate + Octadecanoyl-ACP (n-C18:0ACP) => acyl carrier protein + 1,2-dioctadecanoyl-sn-glycerol 3-phosphate  (cytosol)
   Genes: F916_RS19620 or F916_RS18665

71. Lysophospholipase L1 (2-acylglycerophosphotidate, n-C18:0), EC 3.1.1.5
   1-octadecanoyl-sn-glycerol 3-phosphate + H2O => Glycerol 3-phosphate + H+ + octadecanoate (n-C18:0)  (cytosol)
   Genes: F916_RS16260 or F916_RS15215 or F916_RS14945 or F916_RS16470

72. glycerol-3-phosphate acyltransferase (C18:1), EC 2.3.1.15
   Glycerol 3-phosphate + cis-octadec-11-enoyl-[acyl-carrier protein] (n-C18:1) => 1-octadec-11-enoyl-sn-glycerol 3-phosphate + acyl carrier protein  (cytosol)
   Genes: F916_RS20120

73. 1-octadec-7-enoyl-sn-glycerol 3-phosphate O-acyltransferase (n-C18:1), EC 2.3.1.51
   1-octadec-11-enoyl-sn-glycerol 3-phosphate + cis-octadec-11-enoyl-[acyl-carrier protein] (n-C18:1) => acyl carrier protein + 1,2-dioctadec-11-enoyl-sn-glycerol 3-phosphate  (cytosol)
   Genes: F916_RS19620 or F916_RS18665

74. CDP-diacylglycerol synthetase (n-C18:1), EC 2.7.7.41
   CTP + H+ + 1,2-dioctadec-11-enoyl-sn-glycerol 3-phosphate => CDP-1,2-dioctadec-11-enoylglycerol + Diphosphate  (cytosol)
   Genes: F916_RS14710

75. Phosphatidylglycerol synthase (n-C18:1), EC 2.7.8.5
   CDP-1,2-dioctadec-11-enoylglycerol + Glycerol 3-phosphate => CMP + H+ + Phosphatidylglycerophosphate (dioctadec-11-enoyl, n-C18:1)  (cytosol)
   Genes: F916_RS05820

76. phosphatidylglycerol phosphate phosphatase (n-C18:1), EC 3.1.3.27
   H2O + Phosphatidylglycerophosphate (dioctadec-11-enoyl, n-C18:1) => Phosphatidylglycerol (dioctadec-11-enoyl, n-C18:1) + phosphate  (cytosol)
   Genes: F916_RS21625

77. Phosphatidylserine syntase (n-C18:1), EC 2.7.8.8
   CDP-1,2-dioctadec-11-enoylglycerol + L-serine => CMP + H+ + phosphatidylserine (dioctadec-11-enoyl, n-C18:1)  (cytosol)
   Genes: F916_RS19745

78. Phosphatidylserine decarboxylase (n-C18:1), EC 4.1.1.65
   H+ + phosphatidylserine (dioctadec-11-enoyl, n-C18:1) => CO2 + phosphatidylethanolamine (dioctadec-11-enoyl, n-C18:1)  (cytosol)
   Genes: F916_RS21555

79. Lysophospholipase L1 (2-acylglycerophosphotidate, n-C18:1), EC 3.1.1.5
   1-octadec-11-enoyl-sn-glycerol 3-phosphate + H2O => Glycerol 3-phosphate + H+ + octadecenoate (n-C18:1)  (cytosol)
   Genes: F916_RS15215 or F916_RS14945 or F916_RS16470 or F916_RS16260

80. anteisopentadecanoyl-glycerol-3-phosphate O-acyltransferase, EC 2.3.1.15
   fa4coa,Anteiso-C15:0 CoA Anteisopentadecanoyl-CoA + Glycerol 3-phosphate + H+ => 1-anteisopentadecanoyl-sn-glycerol 3-phosphate (12-methyl-tetradecanoyl, anteiso-C15) + CoA  (cytosol)
   Genes: F916_RS20120

81. anteisopentadecanoyl-1-acylglycerol-3-phosphate O-acyltransferase, EC 2.3.1.51
   1-anteisopentadecanoyl-sn-glycerol 3-phosphate (12-methyl-tetradecanoyl, anteiso-C15) + fa4coa,Anteiso-C15:0 CoA Anteisopentadecanoyl-CoA => CoA + H+ + 1,2-dianteisopentadecanoyl-sn-glycerol 3-phosphate (12-methyl-tetradecanoyl, anteiso-C15)  (cytosol)
   Genes: F916_RS18665 or F916_RS19620

82. anteisopentadecanoyl-phosphatidate cytidylyltransferase, EC 2.7.7.41
   CTP + H+ + 1,2-dianteisopentadecanoyl-sn-glycerol 3-phosphate (12-methyl-tetradecanoyl, anteiso-C15) => CDP-1,2-dianteisopentadecanoylglycerol (12-methyl-tetradecanoyl, anteiso-C15) + Diphosphate  (cytosol)
   Genes: F916_RS14710

83. anteisopentadecanoyl-CDPdiacylglycerolsn-glycerol-3-phosphate 3-phosphatidyltransferase, EC 2.7.8.5
   CDP-1,2-dianteisopentadecanoylglycerol (12-methyl-tetradecanoyl, anteiso-C15) + Glycerol 3-phosphate => CMP + H+ + Phosphatidylglycerophosphate (12-methyl-tetradecanoyl, anteiso-C15)  (cytosol)
   Genes: F916_RS05820

84. anteisopentadecanoyl-Phosphatidylglycerophosphate phosphohydrolase, EC 3.1.3.27
   H2O + Phosphatidylglycerophosphate (12-methyl-tetradecanoyl, anteiso-C15) => Phosphatidylglycerol (12-methyl-tetradecanoyl, anteiso-C15) + phosphate  (cytosol)
   Genes: F916_RS21625

85. anteisopentadecanoyl-CDPdiacylglycerol-serine O-phosphatidyltransferase, EC 2.7.8.8
   CDP-1,2-dianteisopentadecanoylglycerol (12-methyl-tetradecanoyl, anteiso-C15) + L-serine => CMP + H+ + Phosphatidylserine (12-methyl-tetradecanoyl, anteiso-C15)  (cytosol)
   Genes: F916_RS19745

86. anteisopentadecanoyl-phosphatidylserine decarboxylase, EC 4.1.1.65
   H+ + Phosphatidylserine (12-methyl-tetradecanoyl, anteiso-C15) => CO2 + Phosphatidylethanolamine (12-methyl-tetradecanoyl, anteiso-C15)  (cytosol)
   Genes: F916_RS21555

87. anteisoheptadecanoyl-glycerol-3-phosphate O-acyltransferase, EC 2.3.1.15
   fa12coa,Anteiso-C17:0 CoA Anteisoheptadecanoyl-CoA + Glycerol 3-phosphate => 1-anteisoheptadecanoyl-sn-glycerol 3-phosphate (14-methyl-hexadecanoyl, anteiso-C17) + CoA  (cytosol)
   Genes: F916_RS20120

88. anteisoheptadecanoyl-1-acylglycerol-3-phosphate O-acyltransferase, EC 2.3.1.51
   1-anteisoheptadecanoyl-sn-glycerol 3-phosphate (14-methyl-hexadecanoyl, anteiso-C17) + fa12coa,Anteiso-C17:0 CoA Anteisoheptadecanoyl-CoA => CoA + 1,2-dianteisoheptadecanoyl-sn-glycerol 3-phosphate (14-methyl-hexadecanoyl, anteiso-C17)  (cytosol)
   Genes: F916_RS18665 or F916_RS19620

89. anteisoheptadecanoyl-phosphatidate cytidylyltransferase, EC 2.7.7.41
   CTP + H+ + 1,2-dianteisoheptadecanoyl-sn-glycerol 3-phosphate (14-methyl-hexadecanoyl, anteiso-C17) => CDP-1,2-dianteisoheptadecanoylglycerol (14-methyl-hexadecanoyl, anteiso-C17) + Diphosphate  (cytosol)
   Genes: F916_RS14710

90. anteisoheptadecanoyl-CDPdiacylglycerolsn-glycerol-3-phosphate 3-phosphatidyltransferase, EC 2.7.8.5
   CDP-1,2-dianteisoheptadecanoylglycerol (14-methyl-hexadecanoyl, anteiso-C17) + Glycerol 3-phosphate => CMP + H+ + Phosphatidylglycerophosphate (14-methyl-hexadecanoyl, anteiso-C17)  (cytosol)
   Genes: F916_RS05820

91. anteisoheptadecanoyl-Phosphatidylglycerophosphate phosphohydrolase, EC 3.1.3.27
   H2O + Phosphatidylglycerophosphate (14-methyl-hexadecanoyl, anteiso-C17) => Phosphatidylglycerol (14-methyl-hexadecanoyl, anteiso-C17) + phosphate  (cytosol)
   Genes: F916_RS21625

92. anteisoheptadecanoyl-CDPdiacylglycerol-serine O-phosphatidyltransferase, EC 2.7.8.8
   CDP-1,2-dianteisoheptadecanoylglycerol (14-methyl-hexadecanoyl, anteiso-C17) + L-serine => CMP + H+ + Phosphatidylserine (14-methyl-hexadecanoyl, anteiso-C17)  (cytosol)
   Genes: F916_RS19745

93. anteisoheptadecanoyl-phosphatidylserine decarboxylase, EC 4.1.1.65
   H+ + Phosphatidylserine (14-methyl-hexadecanoyl, anteiso-C17) => CO2 + Phosphatidylethanolamine (14-methyl-hexadecanoyl, anteiso-C17)  (cytosol)
   Genes: F916_RS21555

94. isotetradecanoyl-glycerol-3-phosphate O-acyltransferase, EC 2.3.1.15
   Glycerol 3-phosphate + H+ + fa1coa,Iso-C14:0 CoA Isotetradecanoyl-CoA => 1-isotetradecanoyl-sn-glycerol 3-phosphate (12-methyl-tridecanoyl, iso-C14) + CoA  (cytosol)
   Genes: F916_RS20120

95. isotetradecanoyl-1-acylglycerol-3-phosphate O-acyltransferase, EC 2.3.1.51
   1-isotetradecanoyl-sn-glycerol 3-phosphate (12-methyl-tridecanoyl, iso-C14) + fa1coa,Iso-C14:0 CoA Isotetradecanoyl-CoA => CoA + H+ + 1,2-diisotetradecanoyl-sn-glycerol 3-phosphate (12-methyl-tridecanoyl, iso-C14)  (cytosol)
   Genes: F916_RS19620 or F916_RS18665